Gut microbiome atlas model msp_0574c: Alanine, aspartate and glutamate metabolism
Organism: Fusobacterium necrophorum (metagenomic species pangenome msp_0574c)
15 reactions.
The model file names no subsystems; reactions are grouped by the subsystem or pathway that their identifiers have in BiGG, VMH, KEGG or MetaCyc, so a group may be only a fragment of its pathway.

reaction | equation | compartment | EC | gene rule | PMID
L-Glutamate:NAD+ oxidoreductase (deaminating) | NADH + NH3 + 2-Oxoglutarate + H+ → H2O + NAD + L-Glutamate | cytosol | 1.4.1.2, 1.4.1.3, 1.4.1.4 | - | -
L-Glutamate:ammonia ligase (ADP-forming) | ATP + NH3 + L-Glutamate → ADP + Phosphate + L-Glutamine + H+ | cytosol | 6.3.1.2 | - | -
L-Glutamate:NADP+ oxidoreductase (transaminating) | NADPH + 2-Oxoglutarate + L-Glutamine + H+ → NADP + 2 L-Glutamate | cytosol | 1.4.1.13 | - | -
L-Glutamate 1-carboxy-lyase | L-Glutamate + H+ → CO2 + GABA | cytosol | 4.1.1.15, 4.1.1.19 | - | -
4-Aminobutanoate:2-oxoglutarate aminotransferase | 2-Oxoglutarate + GABA ⇌ L-Glutamate + 4-Oxobutanoate | cytosol | 2.6.1.19 | - | -
L-Aspartate:2-oxoglutarate aminotransferase | 2-Oxoglutarate + L-Aspartate ⇌ L-Glutamate + Oxaloacetate | cytosol | 2.6.1.1 | - | -
L-Glutamine amidohydrolase | H2O + L-Glutamine → NH3 + L-Glutamate | cytosol | 3.5.1.2, 3.5.1.38, 6.3.5.5 | - | -
L-Glutamine:D-fructose-6-phosphate aminotransferase (hexose | L-Glutamine + D-fructose-6-phosphate → L-Glutamate + D-Glucosamine phosphate | cytosol | 2.6.1.16 | - | -
L-Glutamate:NADP+ oxidoreductase (deaminating) | NADPH + NH3 + 2-Oxoglutarate + H+ → H2O + NADP + L-Glutamate | cytosol | 1.4.1.3, 1.4.1.4 | - | -
L-Aspartic acid:oxygen oxidoreductase (deaminating) | H2O + O2 + L-Aspartate → NH3 + H2O2 + Oxaloacetate | cytosol | 1.4.3.2, 1.4.3.16 | - | -
L-Aspartate:ammonia ligase (AMP-forming) | ATP + NH3 + L-Aspartate → PPi + AMP + L-Asparagine | cytosol | 6.3.1.1 | - | -
L-Asparagine amidohydrolase | H2O + L-Asparagine → NH3 + L-Aspartate | cytosol | 3.5.1.1, 3.5.1.38 | - | -
L-Aspartate ammonia-lyase | L-Aspartate → NH3 + Fumarate | cytosol | 3.5.1.38, 4.3.1.1 | - | -
L-Citrulline:L-aspartate ligase (AMP-forming) | ATP + L-Aspartate + Citrulline ⇌ PPi + AMP + L-Argininosuccinate | cytosol | 6.3.4.5 | - | -
N-(L-Argininosuccinate) arginie-lyase | L-Argininosuccinate → L-Arginine + Fumarate | cytosol | 4.3.2.1 | - | -